Organism: Saccharomyces cerevisiae
Category: Metabolite Pathway / Metabolic

Reactions:
1. Hydrogen Ion + Glycerone phosphate + NADPH => NADP + Glycerol 3-phosphate
2. (2E)-Hexadecenoyl-CoA + Glycerol 3-phosphate => Coenzyme A + 1-palmitoylglycerol 3-phosphate; enzyme: Glycerol-3-phosphate O-acyltransferase (GPT2, SCT1)
3. Palmityl-CoA + 1-palmitoylglycerol 3-phosphate => Coenzyme A + PA(14:1(9Z)/14:1(9Z)); enzyme: oleoyl-CoA: lysophosphatidate acyltransferase (LOA1, ALE1, TGL4, SLC1, TGL5)
4. Transport: PA(14:1(9Z)/14:1(9Z)) [Mitochondrial Outer Membrane] => PA(14:1(9Z)/14:1(9Z)) [Inner Membrane]; transporter: Ups1/Mdm35p heterodimer (UPS1, MDM35)
5. Transport: PA(14:1(9Z)/14:1(9Z)) [Endoplasmic Reticulum] => PA(14:1(9Z)/14:1(9Z)) [Mitochondrial Outer Membrane]; transporter: ERMES COMPLEX (MMM1, MDM12, MDM10, MDM34)
6. Cytidine triphosphate + Hydrogen Ion + PA(14:1(9Z)/14:1(9Z)) => CDP-DG(14:1(9Z)/14:1(9Z)) + Pyrophosphate; enzyme: Phosphatidate cytidylyltransferase (CDS1, TAM41); EC 2.7.7.41
7. CDP-DG(14:1(9Z)/14:1(9Z)) + Glycerol 3-phosphate => Cytidine monophosphate + PGP(16:0/16:0) + Hydrogen Ion; enzyme: CDP-diacylglycerol--glycerol-3-phosphate 3-phosphatidyltransferase (PGS1); EC 2.7.8.5
8. Water + PGP(16:0/16:0) => PG(16:0/16:0) + Phosphate; enzyme: Phosphatidylglycerophosphatase GEP4, mitochondrial (GEP4); EC 3.1.3.27
9. PG(16:0/16:0) + CDP-DG(16:0/16:1(9Z)) => Cytidine monophosphate + Hydrogen Ion + CL(14:1(9Z)/14:1(9Z)/16:0/16:1(9Z)); enzyme: Cardiolipin synthase (CMP-forming) (CRD1); EC 2.7.8.41
10. CL(14:1(9Z)/14:1(9Z)/16:0/16:1(9Z)) => CL(14:1(9Z)/14:1(9Z)/16:0/16:1(9Z)) (the change is not specified)
11. CL(14:1(9Z)/14:1(9Z)/16:0/16:1(9Z)) => 1-MLCL(0:0/14:1(9Z)/16:0/16:1(9Z)); enzyme: lipase Cldp1 (CENPK1137D_3078)
12. 1-MLCL(0:0/14:1(9Z)/16:0/16:1(9Z)) => 2-MLCL(14:1(9Z)/16:0/16:1(9Z)/0:0)
13. 2-MLCL(14:1(9Z)/16:0/16:1(9Z)/0:0) => 2-MLCL(14:1(9Z)/16:0/16:1(9Z)/0:0) (the change is not specified)
14. 2-MLCL(14:1(9Z)/16:0/16:1(9Z)/0:0) => CL(14:1(9Z)/14:1(9Z)/16:0/16:1(9Z)); enzyme: transacylase Taz1p (CENPK1137D_1833)

Proteins:
Glycerol-3-phosphate O-acyltransferase 2 (GPT2, P36148); Glycerol-3-phosphate O-acyltransferase 1 (SCT1, P32784); acyl-CoA:lyso-phospholipid acyltransferase (ALE1, Q08548); Probable 1-acyl-sn-glycerol-3-phosphate acyltransferase (SLC1, P33333); Lipase 4 (TGL4, P36165); Lysophosphatidic acid:oleoyl-CoA acyltransferase 1 (LOA1, Q06508); Lipase 5 (TGL5, Q12043); CDP-diacylglycerol--glycerol-3-phosphate 3-phosphatidyltransferase (PGS1, P25578); Phosphatidate cytidylyltransferase, mitochondrial (TAM41, P53230); Phosphatidylglycerophosphatase GEP4, mitochondrial (GEP4, P38812); Protein UPS1, mitochondrial (UPS1, Q05776); Mitochondrial distribution and morphology protein 34 (MDM34, P53083); Phosphatidate cytidylyltransferase (CDS1, P38221); Mitochondrial distribution and morphology protein 35 (MDM35, O60200); Maintenance of mitochondrial morphology protein 1 (MMM1, P41800); Mitochondrial distribution and morphology protein 10 (MDM10, P18409); Mitochondrial distribution and morphology protein 12 (MDM12, Q92328); Cardiolipin synthase (CMP-forming) (CRD1, Q07560); lipase Cldp1 (CENPK1137D_3078, N1P9W4); transacylase Taz1p (CENPK1137D_1833, N1NWI7)

Metabolites:
(2E)-Hexadecenoyl-CoA; 1-MLCL(0:0/14:1(9Z)/16:0/16:1(9Z)); 1-palmitoylglycerol 3-phosphate; 2-MLCL(14:1(9Z)/16:0/16:1(9Z)/0:0); CDP-DG(14:1(9Z)/14:1(9Z)); CDP-DG(16:0/16:1(9Z)); CL(14:1(9Z)/14:1(9Z)/16:0/16:1(9Z)); Coenzyme A; Cytidine monophosphate; Cytidine triphosphate; Glycerol 3-phosphate; Glycerone phosphate; Hydrogen Ion; NADP; NADPH; PA(14:1(9Z)/14:1(9Z)); PG(16:0/16:0); PGP(16:0/16:0); Palmityl-CoA; Phosphate; Pyrophosphate; Water

Summary:
The biosynthesis of cardiolipin (CL) begins in the endoplasmic reticulum. Glycerone phosphate interacts with an NADPH resulting in the release of NADP and glycerol 3-phosphate. Glycerol 3-phosphate reacts with glycerol-3-phosphate O-acyltransferase resulting in the release of 1-acyl-sn-glycerol 3-phosphate (lysophosphatidic acid or LysoPA). The resulting compound reacts with an acyl-CoA via lysophosphatidate acyltransferase, resulting in the release of a phosphatidic acid (PA or 1,2-diacyl-sn-glycerol 3-phosphate). Phosphatidic acid is transported to the mitochondrial outer membrane. Once in, it gets transported into the mitochondrial inner membrane. The phosphatidic acid reacts with cytidine triphosphate through a phosphatidate cytidyltransferase resulting in the release of a CDP-diacylglycerol (CDP-DG). The resulting compound reacts with a glycerol 3-phosphate through a CDP-diacylglycerol-glycerol-3-phosphate 3-phosphatidyltransferase resulting in the release of cytidine monophosphate and phosphatidylglycerophosphate (PGP). PGP reacts with phosphatidylglycerophosphatase GEP4 resulting in the release of phosphatidylglycerol (PG). PG reacts with a CDP-DG through a cardiolipin synthase resulting in the release of CL and cytidine monophosphate. Cardiolipin remodelling begins with the removal of an acyl chain to form 1-monolysocardiolipin (1-MLCL) via the lipase Cld1p. This is followed by the enzyme Taz1p transferring an acyl chain from a phospholipid (e.g. phosphatidylcholine) to reform cardiolipin.

References:
PMID 8196651, PMID 7961476, PMID 15210723, PMID 7476212, PMID 8789261, PMID 9169874, PMID 11544256, PMID 8196765, PMID 24374639, PMID 7608137, PMID 1332308, PMID 8972579, PMID 8203164

Pathway: Cardiolipin Biosynthesis CL(14:1(9Z)/14:1(9Z)/16:0/16:1(9Z)) (SMP0009732, PW010590)